lane122s000540_bin.1.p (franciscozorrilla/soil_auxo): Reactions with no subsystem
Organism: an organism or community that the file does not name
10 reactions and 8 genes.

1. Acyl-CoA dehydrogenase (decanoyl-CoA), EC 1.3.99.3
   Decanoyl-CoA (n-C10:0CoA) + NAD+ → Trans-Dec-2-enoyl-CoA + H+ + NADH  (cytosol)
   Genes: NODE_2_length_257343_cov_15_706751_156
   MetaNetX MNXR95311

2. Acyl-CoA dehydrogenase (dodecanoyl-CoA)
   Dodecanoyl-CoA (n-C12:0CoA) + NAD+ → Trans-Dodec-2-enoyl-CoA + H+ + NADH  (cytosol)
   Genes: NODE_2_length_257343_cov_15_706751_156
   Rhea 45408, 45409; MetaNetX MNXR95313

3. Cysteine lyase (nadph)
   L-Cysteine + H+ + NADPH → L-Alanine + Hydrogen sulfide + NADP+  (cytosol)
   Genes: NODE_20_length_99052_cov_15_453882_31
   MetaNetX MNXR97005

4. Biomass reaction
   0.000223 10-Formyltetrahydrofolate + 0.513689 L-Alanine + 0.000223 S-Adenosyl-L-methionine + 0.295792 L-Arginine + 0.241055 L-Asparagine + 0.241055 L-Aspartate + 54.1248 ATP + 0.005205 Calcium + 0.005205 Chloride + 0.000576 CoA + 0.0001 Co2+ + 0.133508 CTP + 0.000709 Copper + 0.09158 L-Cysteine + 0.026166 DATP + 0.027017 DCTP + 0.027017 DGTP + 0.026166 DTTP + 0.000223 FAD + 0.006715 Fe2+ + 0.007808 Iron (Fe3+) + 0.26316 L-Glutamine + 0.26316 L-Glutamate + 0.612638 Glycine + 0.215096 GTP + 48.6015 H2O + 0.094738 L-Histidine + 0.290529 L-Isoleucine + 0.195193 Potassium + 0.450531 L-Leucine + 0.343161 L-Lysine + 0.153686 L-Methionine + 0.008675 Magnesium + 0.000223 5,10-Methylenetetrahydrofolate + 0.000691 Manganese + 0.0001 Menaquinol 8 + 0.001831 NAD+ + 0.000447 NADP+ + 0.185265 L-Phenylalanine + 0.221055 L-Proline + 0.000223 Pyridoxal 5'-phosphate + 0.000223 Riboflavin C17H20N4O6 + 0.215792 L-Serine + 0.004338 Sulfate + 0.000223 5,6,7,8-Tetrahydrofolate + 0.000223 Thiamine diphosphate + 0.253687 L-Threonine + 0.056843 L-Tryptophan + 0.137896 L-Tyrosine + 0.1 Undecaprenyl-diphospho-N-acetylmuramoyl-(N-acetylglucosamine)-L-ala-D-glu-meso-2,6-diaminopimeloyl-D-ala-D-ala + 0.144104 UTP + 0.423162 L-Valine + 0.000341 Zinc → 53.95 ADP + 53.95 H+ + 53.9457 Phosphate + 0.773903 Diphosphate  (cytosol)

5. 1 4 dihydroxy 2 naphthoate octaprenyltransferase
   1,4-Dihydroxy-2-naphthoate + NAD+ + All-trans-Octaprenyl diphosphate → 2-Demethylmenaquinone 8 + CO2 + NADH + Diphosphate  (cytosol)

6. Flavodoxin reductase (NADPH), EC 1.19.1.1
   Flavodoxin (oxidized) - obsolete + H+ + NADPH → Flavodoxin (reduced) - obsolete + NADP+  (cytosol)
   Genes: NODE_10_length_151200_cov_15_114807_131
   KEGG R11485; MetaNetX MNXR99598

7. Glutaredoxin reductase, EC 1.8.4.2
   Glutaredoxin (oxidized) + 2 Reduced glutathione → Glutaredoxin (reduced) + Oxidized glutathione  (cytosol)
   Genes: NODE_1_length_358240_cov_15_196570_182 or NODE_22_length_97216_cov_16_120693_54 or NODE_70_length_35842_cov_15_010905_24
   MetaNetX MNXR100431

8. NADH oxidase, EC 1.6.3.1, 1.6.3.3
   H+ + NADH + O2 → Hydrogen peroxide + NAD+  (cytosol)
   Genes: NODE_48_length_52139_cov_16_447025_49 and NODE_82_length_27991_cov_15_754281_17
   Rhea 11264, 11265; KEGG R07171; MetaNetX MNXR102010

9. L-phenylalanine oxidoreductase (decarboxylating)
   O2 + L-Phenylalanine → CO2 + H2O + 2 Phenylacetamide  (cytosol)

10. Thymidine kinase GTPThymidine
   GTP + Thymidine → DTMP + GDP + H+  (cytosol)

Genes: NODE_2_length_257343_cov_15_706751_156, NODE_20_length_99052_cov_15_453882_31, NODE_10_length_151200_cov_15_114807_131, NODE_1_length_358240_cov_15_196570_182, NODE_22_length_97216_cov_16_120693_54, NODE_70_length_35842_cov_15_010905_24, NODE_48_length_52139_cov_16_447025_49, NODE_82_length_27991_cov_15_754281_17